One subsystem of AGORA2 Capnocytophaga ochracea DSM 7271, a genome-scale metabolic model of Capnocytophaga ochracea DSM 7271, version 2.01: 18 reactions and 18 genes.

reaction | equation | compartment | EC | gene rule | PMID
Methyltransferase | 5 Methyltetrahydropteroyltri L glutamate + S-Adenosyl-L-homocysteine + H+ <=> S-Adenosyl-L-methionine + Tetrahydropteroyltri L glutamate | cytosol | 2.1.1.- | g.1959.peg.259 | -
Adenosylhomocysteinase | S-Adenosyl-L-homocysteine + H2O <=> Adenosine + L-homocysteine | cytosol | 3.3.1.1 | g.1959.peg.274 | -
Cystathionine Beta-Synthase | L-homocysteine + L-serine => L-cystathionine + H2O | cytosol | 4.2.1.22 | 521097.5.1803_5.peg or 521097.5.1810_8.peg | -
Cystathionine G-Lyase | L-cystathionine + H2O => 2-Oxobutanoate + L-cysteine + Ammonium | cytosol | 4.4.1.1 | g.1959.peg.787 | -
Cysteine Desulfhydrase | L-cysteine + H2O => Hydrogen sulfide + Ammonium + Pyruvate | cytosol | 4.4.1.1 | g.1959.peg.787 or g.1959.peg.1416 | -
cysteine synthase | O-Acetyl-L-serine + Hydrogen sulfide => Acetate + L-cysteine + H+ | cytosol | 2.5.1.47 | 521097.5.1803_5.peg or 521097.5.1810_8.peg | -
cysteine synthase (Thiosulfate) | O-Acetyl-L-serine + Reduced thioredoxin + thiosulfate(2-) <=> Acetate + L-cysteine + H+ + Sulfite + Oxidized thioredoxin | cytosol | 2.5.1.47 | 521097.5.peg.1803 | -
L-methionine-S-oxide reductase, reversible | L-Methionine Sulfoxide + Reduced thioredoxin <=> H2O + L-methionine + Oxidized thioredoxin | cytosol | 1.8.4.13, 1.8.4.14 | g.1959.peg.773 | -
Methionine Adenosyltransferase | ATP + H2O + L-methionine => S-Adenosyl-L-methionine + phosphate + Diphosphate | cytosol | 2.5.1.6 | g.1959.peg.1679 | -
5 methyltetrahydropteroyltriglutamate homocysteine S methyltransferase | 5 Methyltetrahydropteroyltri L glutamate + L-homocysteine => L-methionine + Tetrahydropteroyltri L glutamate | cytosol | 2.1.1.14 | 521097.5.1709_18.peg | -
S-adenosylhomocysteine nucleosidase reversible | S-Adenosyl-L-homocysteine + H2O <=> Adenine + S-Ribosyl-L-homocysteine | cytosol | 3.2.2.9 | g.1959.peg.1655 and g.1959.peg.1655 | -
S-ribosylhomocysteine cleavage enzyme | S-Ribosyl-L-homocysteine => 4,5-dihydroxy-2,3-pentanedione + L-homocysteine | cytosol | 4.4.1.21 | g.1959.peg.660 | -
homoserine O-trans-acetylase | Acetyl-CoA + L-homoserine <=> O-Acetyl-L-homoserine + CoA | cytosol | 2.3.1.31 | 521097.5.399.peg | -
3-Mercaptolactate:NAD+ Oxidoreductase | 3-Mercaptolactate + NAD+ <=> H+ + 3-mercaptopyruvate + NADH | cytosol | 1.1.1.27 | g.1959.peg.1602 | -
3-Mercaptopyruvate Sulfurtransferase | hydrogen cyanide + 3-mercaptopyruvate => H+ + Pyruvate + thiocyanate | cytosol | 2.8.1.2 | g.1959.peg.917 | -
RE3009C | Phosphoadenosine phosphosulfate + Reduced thioredoxin => 2 H+ + adenosine 3,5-bismonophosphate(4-) + Sulfite + Oxidized thioredoxin | cytosol | - | g.1959.peg.286 and g.1959.peg.286 | -
Serine acetyltransferase (EC 2.3.1.30) | Acetyl-CoA + L-serine => O-Acetyl-L-serine + CoA | cytosol | 2.3.1.30 | 521097.5.1802_1.peg | -
L-Serine Ammonia-Lyase Ec:4.3.1.17 | L-serine => Ammonium + Pyruvate | cytosol | 4.3.1.17 | g.1959.peg.1097 and g.1959.peg.1097 | -

Subsystem: Methionine and cysteine metabolism